One subsystem of AGORA2 Escherichia coli 2861200, a genome-scale metabolic model of Escherichia coli 2861200, version 2.01: 5 reactions and 8 genes.

reaction | equation | compartment | EC | gene rule | PMID
Propanoate:CoA ligase (AMP-forming) irreversible | ATP + H+ + Propionate → Propinol adenylate + Diphosphate | cytosol | - | EC2861200_RS24400 or WP_000078239.1 | -
Propinol Adenylate:Coa Ligase (AMP-Forming) Ec:6.2.1.17 Ec:6.2.1.1 | Propinol adenylate + CoA ⇌ AMP + H+ + Propanoyl-CoA | cytosol | 6.2.1.17 | WP_000078239.1 or EC2861200_RS24400 | -
ATP:(R)-Glycerate 3-Phosphotransferase Ec:2.7.1.31 | ATP + D-glycerate → 3-Phospho-D-glycerate + ADP + H+ | cytosol | 2.7.1.31 | (EC2861200_RS03595 or WP_000706344.1) or (WP_000789751.1 or EC2861200_RS14430 or EC2861200_RS09960) | -
Isocitrate:NADP+ Oxidoreductase (Decarboxylating) Ec:1.1.1.42 | Isocitrate + NADP+ ⇌ oxalatosuccinate(3-) + H+ + NADPH | cytosol | 1.1.1.42 | EC2861200_RS07440 | -
Oxalosuccinate:NADP+ Oxidoreductase (Decarboxylating) Ec:1.1.1.42 | oxalatosuccinate(3-) + H+ → 2-Oxoglutarate + CO2 | cytosol | 1.1.1.42 | EC2861200_RS07440 | -

Subsystem: Unassigned